Cardiolipin Biosynthesis CL(a-13:0/15:0/i-17:0/18:2(9Z,11Z)) (SMP0311360)

Organism: Mus musculus
Category: Metabolite Pathway / Metabolic

Description:
Cardiolipin (CL) is an important component of the inner mitochondrial membrane where it constitutes about 20% of the total lipid composition. It is essential for the optimal function of numerous enzymes that are involved in mitochondrial energy metabolism (Wikipedia). Cardiolipin biosynthesis occurs mainly in the mitochondria, but there also exists an alternative synthesis route for CDP-diacylglycerol that takes place in the endoplasmic reticulum. This second route may supplement this pathway. All membrane-localized enzymes are coloured dark green in the image. First, dihydroxyacetone phosphate (or glycerone phosphate) from glycolysis is used by the cytosolic enzyme glycerol-3-phosphate dehydrogenase [NAD(+)] to synthesize sn-glycerol 3-phosphate. Second, the mitochondrial outer membrane enzyme glycerol-3-phosphate acyltransferase esterifies an acyl-group to the sn-1 position of sn-glycerol 3-phosphate to form 1-acyl-sn-glycerol 3-phosphate (lysophosphatidic acid or LPA). Third, the enzyme 1-acyl-sn-glycerol-3-phosphate acyltransferase converts LPA into phosphatidic acid (PA or 1,2-diacyl-sn-glycerol 3-phosphate) by esterifying an acyl-group to the sn-2 position of the glycerol backbone. PA is then transferred to the inner mitochondrial membrane to continue cardiolipin synthesis. Fourth, magnesium-dependent phosphatidate cytidylyltransferase catalyzes the conversion of PA into CDP-diacylglycerol. Fifth, CDP-diacylglycerol--glycerol-3-phosphate 3-phosphatidyltransferase synthesizes phosphatidylglycerophosphate (PGP). Sixth, phosphatidylglycerophosphatase and protein-tyrosine phosphatase dephosphorylates PGP to form phosphatidylglycerol (PG). Last, cardiolipin synthase catalyzes the synthesis of cardiolipin by transferring a phosphatidyl group from a second CDP-diacylglycerol to PG. It requires a divalent metal cation cofactor.

Proteins:
Glycerol-3-phosphate dehydrogenase [NAD(+)], cytoplasmic (Gpd1, P13707); Glycerol-3-phosphate dehydrogenase [NAD(+)], cytoplasmic (Gpd1, Q5DTS5); 1-Acyl-sn-glycerol-3-phosphate acyltransferase epsilon (Agpat5, Q9D1E8); 1-acyl-sn-glycerol-3-phosphate acyltransferase epsilon (Agpat5, Q8CGN6); Phosphatidate cytidylyltransferase 2 (Cds2, Q99L43); Phosphatidate cytidylyltransferase 2 (Cds2, Q6NSU1); CDP-diacylglycerol--glycerol-3-phosphate 3-phosphatidyltransferase, mitochondrial (Pgs1, Q8BHF7); CDP-diacylglycerol--glycerol-3-phosphate 3-phosphatidyltransferase, mitochondrial (Pgs1, Q8R4R7); Phosphatidylglycerophosphatase and protein-tyrosine phosphatase 1 (Ptpmt1, Q66GT5); Phosphatidylglycerophosphatase and protein-tyrosine phosphatase 1 (Ptpmt1, Q9D622); Glycerol-3-phosphate acyltransferase; Cardiolipin synthase

Genes in the diagram:
Gpam, Crls1

Metabolites:
Anteisotridecanoyl-CoA; CDP-DG(i-17:0/18:2(9Z,11Z)); Coenzyme A; Cytidine monophosphate; Cytidine triphosphate; Dihydroxyacetone phosphate; Glycerol 3-phosphate; Hydrogen Ion; LysoPA(a-13:0/0:0); NAD; NADH; Pentadecanoyl-CoA; PG(16:0/16:0); Phosphate; Pyrophosphate; Water

Reactions among these elements:
1. Dihydroxyacetone phosphate + NADH => Glycerol 3-phosphate + NAD; enzyme: Glycerol-3-phosphate dehydrogenase [NAD(+)], cytoplasmic (Gpd1)
2. Anteisotridecanoyl-CoA + Glycerol 3-phosphate => Coenzyme A + LysoPA(a-13:0/0:0); enzyme: Glycerol-3-phosphate acyltransferase

References:
PMID 3027100, PMID 3755721, PMID 3015943, PMID 1721057, PMID 16682971, PMID 16141072